AGORA2 Campylobacter jejuni subsp jejuni ICDCCJ07002: Heme synthesis
Organism: Campylobacter jejuni subsp jejuni ICDCCJ07002
8 reactions and 9 genes.

1. Ferrochelatase, Cytosol (FCLTc)
   Fe2+ + Protoporphyrin → 2 proton + Protoheme  (cytosol)
   Genes: H840_RS0108710

2. glutamate-1-semialdehyde aminotransferase (G1SAT), EC 5.4.3.8
   L-Glutamate 1-semialdehyde ⇌ 5-Amino-4-oxopentanoate  (cytosol)
   Genes: H840_RS0106715

3. Porphobilinogen Synthase (PPBNGS), EC 4.2.1.24
   2 5-Amino-4-oxopentanoate → 2 Water + proton + Porphobilinogen  (cytosol)
   Genes: H840_RS0106905

4. Hydroxymethylbilane Synthase (HMBS), EC 2.5.1.61, 4.3.1.8
   Water + 4 Porphobilinogen → Hydroxymethylbilane + 4 Ammonium  (cytosol)
   Genes: H840_RS0108660

5. Uroporphyrinogen-Iii Synthase (UPP3S), EC 4.2.1.75
   Hydroxymethylbilane → Water + Uroporphyrinogen III  (cytosol)
   Genes: (WP_002859147.1 or H840_RS05370) or WP_002855354.1

6. Uroporphyrinogen Decarboxylase (Uroporphyrinogen Iii) (UPPDC1), EC 4.1.1.37
   4 proton + Uroporphyrinogen III → 4 Carbon dioxide + Coproporphyrinogen III  (cytosol)
   Genes: H840_RS04780

7. Coproporphyrinogen Oxidase (O2 Required) (CPPPGO), EC 1.3.3.3
   Coproporphyrinogen III + 2 proton + O2 → 2 Carbon dioxide + 2 Water + Protoporphyrinogen IX  (cytosol)
   Genes: H840_RS00730

8. uroporphyrinogen decarboxylase (uroporphyrinogen I) (UPPDC2b), EC 4.1.1.37
   UroporphyrinogenI + 4 proton → 4 Carbon dioxide + Coproporphyrinogen I  (cytosol)
   Genes: H840_RS04780

Genes: H840_RS00730, H840_RS0108710, H840_RS0106715, H840_RS0108660, H840_RS0106905, WP_002859147.1, H840_RS05370, WP_002855354.1, H840_RS04780